Metabolic pathways - Methylococcus capsulatus (part 5 of 7)
KEGG pathway mca01100
Organism: Methylococcus capsulatus (Prokaryotes > Bacteria > other Gammaproteobacteria > Methylococcus)
The steps and any description are KEGG's general ones. This genome's genes are matched to them by orthology.

## C10-C20 isoprenoid biosynthesis, bacteria (module M00364, partly present)
(1) Dimethylallyl diphosphate + Isopentenyl diphosphate <=> Geranyl diphosphate. Dimethylallyl diphosphate + Isopentenyl diphosphate <=> Diphosphate + Geranyl diphosphate (R01658, EC 2.5.1.1). Catalysed by geranylgeranyl diphosphate synthase, type II: ispA (MCA0818).
(2) Geranyl diphosphate + Isopentenyl diphosphate <=> trans,trans-Farnesyl diphosphate. Geranyl diphosphate + Isopentenyl diphosphate <=> Diphosphate + trans,trans-Farnesyl diphosphate (R02003, EC 2.5.1.10). Catalysed by geranylgeranyl diphosphate synthase, type II: ispA.
(3) trans,trans-Farnesyl diphosphate + Isopentenyl diphosphate <=> Geranylgeranyl diphosphate. trans,trans-Farnesyl diphosphate + Isopentenyl diphosphate <=> Diphosphate + Geranylgeranyl diphosphate (R02061, EC 2.5.1.29). Catalysed by geranylgeranyl diphosphate synthase, type II: ispA.

## Methionine degradation (module M00035, partly present)
(1) L-Methionine <=> S-Adenosyl-L-methionine. Reaction R00177 (metK-1, metK-2), as in step 1 of module M00034.
(2) S-Adenosyl-L-methionine <=> S-Adenosyl-L-homocysteine. S-Adenosyl-L-methionine + DNA cytosine <=> S-Adenosyl-L-homocysteine + 5-Methylcytosine in DNA (R04858, EC 2.1.1.37). Catalysed by DNA (cytosine-5)-methyltransferase 1: MCA1616.
(3) S-Adenosyl-L-homocysteine <=> L-Homocysteine. S-Adenosyl-L-homocysteine + H2O <=> Adenosine + L-Homocysteine (R00192, EC 3.13.2.1). Catalysed by adenosylhomocysteinase: ahcY (MCA0138).
(4) L-Serine + L-Homocysteine <=> L-Cystathionine. Reaction R01290. No gene is listed for this step.

## Isoleucine biosynthesis, pyruvate => 2-oxobutanoate (module M00535, partly present)
(1) Pyruvate <=> (R)-2-Methylmalate. Reaction R07399. No gene is listed for this step.
(2) (R)-2-Methylmalate <=> 2-Methylmaleate. (R)-2-Methylmalate <=> 2-Methylmaleate + H2O (R03896, EC 4.2.1.35). Catalysed by 3-isopropylmalate/(R)-2-methylmalate dehydratase large subunit: leuC; 3-isopropylmalate/(R)-2-methylmalate dehydratase small subunit: leuD.
(3) 2-Methylmaleate <=> D-erythro-3-Methylmalate. 2-Methylmaleate + H2O <=> D-erythro-3-Methylmalate (R03898, EC 4.2.1.35). Catalysed by 3-isopropylmalate/(R)-2-methylmalate dehydratase large subunit: leuC; 3-isopropylmalate/(R)-2-methylmalate dehydratase small subunit: leuD.
(4) D-erythro-3-Methylmalate <=> 2-Oxobutanoate. 2-Oxobutanoate + CO2 + NADH + H+ <=> D-erythro-3-Methylmalate + NAD+ (R00994, EC 1.1.1.85). Catalysed by 3-isopropylmalate dehydrogenase: leuB.

## Proline metabolism (module M00972, partly present)
(1) L-Ornithine <=> L-Glutamate 5-semialdehyde. L-Ornithine + 2-Oxoglutarate <=> L-Glutamate 5-semialdehyde + L-Glutamate (R00667, EC 2.6.1.13). Catalysed by ornithine--oxo-acid transaminase: MCA0809.
(2) L-Glutamate 5-semialdehyde <=> (S)-1-Pyrroline-5-carboxylate. L-Glutamate 5-semialdehyde <=> (S)-1-Pyrroline-5-carboxylate + H2O (R03314). Non-enzymatic.
(3) (S)-1-Pyrroline-5-carboxylate <=> L-Proline. L-Proline + NAD+ <=> (S)-1-Pyrroline-5-carboxylate + NADH + H+ (R01248, EC 1.5.1.2). Catalysed by pyrroline-5-carboxylate reductase: proC. Alternatively: Reaction R01251 (proC), as in step 4 of module M00015.
(4) L-Proline <=> (S)-1-Pyrroline-5-carboxylate. Reaction R01253. No gene is listed for this step.

## Guanine ribonucleotide degradation, GMP => Urate (module M00959, partly present)
(1) GMP <=> Guanosine. GMP + H2O <=> Guanosine + Orthophosphate (R01227, EC 3.1.3.5, 3.1.3.-). Catalysed by 5'-nucleotidase: MCA0448, MCA1322; 5'/3'-nucleotidase: surE; GMP/IMP 5'-nucleotidase: MCA2982.
(2) Guanosine <=> Guanine. Guanosine + Orthophosphate <=> Guanine + alpha-D-Ribose 1-phosphate (R02147, EC 2.4.2.1). Catalysed by purine-nucleoside/S-methyl-5'-thioadenosine phosphorylase / adenosine deaminase: MCA0973; purine/pyrimidine-nucleoside phosphorylase: MCA1207.
(3) Guanine <=> Xanthine. Guanine + H2O <=> Xanthine + Ammonia (R01676, EC 3.5.4.3). Catalysed by guanine deaminase: MCA1498.
(4) Xanthine <=> Urate. Reaction R02103 or R02107. No gene is listed for this step.

## Thiamine salvage pathway, HMP/HET => TMP (module M00899, partly present)
(1) 5-(2-Hydroxyethyl)-4-methylthiazole <=> 4-Methyl-5-(2-phosphooxyethyl)thiazole. Reaction R04448. No gene is listed for this step.
(2) New starting compound: 4-Amino-5-hydroxymethyl-2-methylpyrimidine <=> 4-Amino-2-methyl-5-(phosphooxymethyl)pyrimidine. ATP + 4-Amino-5-hydroxymethyl-2-methylpyrimidine <=> ADP + 4-Amino-2-methyl-5-(phosphooxymethyl)pyrimidine (R03471, EC 2.7.1.49). Catalysed by hydroxymethylpyrimidine/phosphomethylpyrimidine kinase: MCA0629.
(3) 4-Amino-2-methyl-5-(phosphooxymethyl)pyrimidine <=> 4-Amino-5-hydroxymethyl-2-methylpyrimidine diphosphate. Reaction R04509 (MCA0629), as in step 7 of module M00895.
(4) 4-Amino-5-hydroxymethyl-2-methylpyrimidine diphosphate + 4-Methyl-5-(2-phosphooxyethyl)thiazole <=> Thiamin monophosphate. 4-Amino-5-hydroxymethyl-2-methylpyrimidine diphosphate + 4-Methyl-5-(2-phosphooxyethyl)thiazole <=> Diphosphate + Thiamin monophosphate (R03223, EC 2.5.1.3). Catalysed by thiamine-phosphate pyrophosphorylase: thiE.

## Serine biosynthesis, glycerate-3P => serine (module M00020, partly present)
(1) 3-Phospho-D-glycerate <=> 3-Phosphonooxypyruvate. Reaction R01513. No gene is listed for this step.
(2) 3-Phosphonooxypyruvate <=> O-Phospho-L-serine. O-Phospho-L-serine + 2-Oxoglutarate <=> 3-Phosphonooxypyruvate + L-Glutamate (R04173, EC 2.6.1.52). Catalysed by phosphoserine aminotransferase: serC.
(3) O-Phospho-L-serine <=> L-Serine. O-Phospho-L-serine + H2O <=> L-Serine + Orthophosphate (R00582, EC 3.1.3.3). Catalysed by phosphoserine phosphatase: serB (MCA1267).

## Nitrification, ammonia => nitrite (module M00528, partly present)
(1) Ammonia <=> Hydroxylamine. Ammonia + Oxygen + Ubiquinol <=> Hydroxylamine + H2O + Ubiquinone (R00148, EC 1.14.99.39). Catalysed by methane/ammonia monooxygenase subunit B: pmoB, pmoB2; methane/ammonia monooxygenase subunit C: pmoC3, pmoC1, MCA2855.
(2) Hydroxylamine <=> Nitrite. Hydroxylamine + H2O + 4 Ferricytochrome c <=> Nitrite + 4 Ferrocytochrome c + 5 H+ (R10164, EC 1.7.2.6). Catalysed by hydroxylamine dehydrogenase: MCA0956.

## Glycogen degradation, glycogen => glucose-6P (module M00855, partly present)
(1) Starch <=> D-Glucose 1-phosphate. Starch + Orthophosphate <=> Amylose + D-Glucose 1-phosphate (R02111, EC 2.4.1.1). Catalysed by glycogen phosphorylase: glgP-1 (MCA0067), glgP-2 (MCA2540); 4-alpha-glucanotransferase: malQ (MCA1473); 4-alpha-glucanotransferase: MCA2118.
(2) D-Glucose 1-phosphate <=> D-Glucose 6-phosphate (R08639, EC 5.4.2.2). Catalysed by phosphoglucomutase: pgm (MCA0607); phosphomannomutase / phosphoglucomutase: MCA2782.

## GDP-DDmanHep biosynthesis, sedoheptulose-7P => GDP-DDmanHep (module M01028, partly present)
(1) Sedoheptulose 7-phosphate <=> D-glycero-alpha-D-manno-Heptose 7-phosphate (R09769, EC 5.3.1.28). Catalysed by D-sedoheptulose 7-phosphate isomerase: gmhA.
(2) D-glycero-alpha-D-manno-Heptose 7-phosphate <=> D-glycero-alpha-D-manno-Heptose 1,7-bisphosphate. Reaction R09770. No gene is listed for this step.
(3) D-glycero-alpha-D-manno-Heptose 1,7-bisphosphate <=> D-glycero-alpha-D-manno-Heptose 1-phosphate. D-glycero-alpha-D-manno-Heptose 1,7-bisphosphate + H2O <=> D-glycero-alpha-D-manno-Heptose 1-phosphate + Orthophosphate (R09771, EC 3.1.3.83). Catalysed by D-glycero-D-manno-heptose 1,7-bisphosphate phosphatase: MCA2051.
(4) D-glycero-alpha-D-manno-Heptose 1-phosphate <=> GDP-D-glycero-alpha-D-manno-heptose. Reaction R09772. No gene is listed for this step.

## UDP-QuiNAc biosynthesis, UDP-GlcNAc => UDP-QuiNAc (module M01009, partly present)
(1) UDP-N-acetyl-alpha-D-glucosamine <=> UDP-2-acetamido-4-dehydro-2,6-dideoxyglucose. Reaction R10266. No gene is listed for this step.
(2) UDP-2-acetamido-4-dehydro-2,6-dideoxyglucose <=> UDP-2-acetamido-2,6-dideoxy-alpha-D-glucose. UDP-2-acetamido-4-dehydro-2,6-dideoxyglucose + NADPH + H+ <=> UDP-2-acetamido-2,6-dideoxy-alpha-D-glucose + NADP+ (R12556, EC 1.1.1.426). Catalysed by UDP-N-acetyl-alpha-D-quinovosamine dehydrogenase: galE-1 (MCA0612). Alternatively: UDP-2-acetamido-4-dehydro-2,6-dideoxyglucose + NADH + H+ <=> UDP-2-acetamido-2,6-dideoxy-alpha-D-glucose + NAD+ (R12760, EC 1.1.1.426). Catalysed by UDP-N-acetyl-alpha-D-quinovosamine dehydrogenase: galE-1.

## UDP-MurNAc biosynthesis, anhMurNAc => UDP-MurNAc (module M00996, partly present)
(1) 1,6-Anhydro-N-acetyl-beta-muramate <=> N-Acetylmuramic acid 6-phosphate. Reaction R12755. No gene is listed for this step.
(2) N-Acetylmuramic acid 6-phosphate <=> N-Acetylmuramate. Reaction R11785. No gene is listed for this step.
(3) N-Acetylmuramate <=> N-Acetylmuramic acid alpha-1-phosphate. N-Acetylmuramate + ATP <=> N-Acetylmuramic acid alpha-1-phosphate + ADP (R11024, EC 2.7.1.221). Catalysed by N-acetylmuramate 1-kinase: MCA0600.
(4) N-Acetylmuramic acid alpha-1-phosphate <=> UDP-N-acetylmuramate. N-Acetylmuramic acid alpha-1-phosphate + UTP <=> UDP-N-acetylmuramate + Diphosphate (R11025, EC 2.7.7.99). Catalysed by N-acetyl-alpha-D-muramate 1-phosphate uridylyltransferase: MCA0599.

## Further reactions
- Obtusifoliol <=> 4alpha-Methyl-5alpha-ergosta-8,14,24(28)-trien-3beta-ol. Obtusifoliol + 3 [Reduced NADPH---hemoprotein reductase] + 3 Oxygen <=> 4alpha-Methyl-5alpha-ergosta-8,14,24(28)-trien-3beta-ol + Formate + 3 [Oxidized NADPH---hemoprotein reductase] + 4 H2O (R05731, EC 1.14.14.154). Catalysed by sterol 14alpha-demethylase: cyp51 (MCA2711).
- Isofucosterol <=> beta-Sitosterol. Isofucosterol + NADPH + H+ <=> beta-Sitosterol + NADP+ (R07488, EC 1.3.1.-). Catalysed by Delta24-sterol reductase: MCA1404.
- 24-Methylenecholesterol <=> Campesterol. 24-Methylenecholesterol + NADPH + H+ <=> Campesterol + NADP+ (R07493, EC 1.3.1.-). Catalysed by Delta24-sterol reductase: MCA1404.
- Propanoyl-CoA <=> L-erythro-3-Methylmalyl-CoA. Propanoyl-CoA + Glyoxylate <=> L-erythro-3-Methylmalyl-CoA (R00934, EC 4.1.3.24). Catalysed by malyl-CoA/(S)-citramalyl-CoA lyase: MCA1739.
- (3S)-Citramalyl-CoA <=> Acetyl-CoA + Pyruvate (R00237, EC 4.1.3.25). Catalysed by malyl-CoA/(S)-citramalyl-CoA lyase: MCA1739.
- trans,trans-Farnesyl diphosphate <=> Presqualene diphosphate. 2 trans,trans-Farnesyl diphosphate <=> Diphosphate + Presqualene diphosphate (R00702, EC 2.5.1.96). Catalysed by 4,4'-diapophytoene synthase: sqs (MCA0813).
- Squalene <=> (S)-2,3-Epoxysqualene. Squalene + Oxygen + [Reduced NADPH---hemoprotein reductase] <=> (S)-2,3-Epoxysqualene + [Oxidized NADPH---hemoprotein reductase] + H2O (R02874, EC 1.14.14.17). Catalysed by squalene monooxygenase: MCA2872.
- Lanosterol <=> 4,4-Dimethyl-5alpha-cholesta-8,14,24-trien-3beta-ol. Lanosterol + 3 [Reduced NADPH---hemoprotein reductase] + 3 Oxygen <=> 4,4-Dimethyl-5alpha-cholesta-8,14,24-trien-3beta-ol + Formate + 3 [Oxidized NADPH---hemoprotein reductase] + 4 H2O (R05640, EC 1.14.14.154). Catalysed by sterol 14alpha-demethylase: cyp51.
- Zymosterol <=> 5alpha-Cholest-8-en-3beta-ol. Zymosterol + NADPH + H+ <=> 5alpha-Cholest-8-en-3beta-ol + NADP+ (R07498, EC 1.3.1.72). Catalysed by Delta24-sterol reductase: MCA1404.
- Pyruvate <=> Phosphoenolpyruvate. ATP + Pyruvate + Orthophosphate <=> AMP + Phosphoenolpyruvate + Diphosphate (R00206, EC 2.7.9.1). Catalysed by pyruvate, orthophosphate dikinase: ppdK (MCA3020).
- 2-Oxoglutarate + Acetyl-CoA <=> (R)-2-Hydroxybutane-1,2,4-tricarboxylate. Acetyl-CoA + H2O + 2-Oxoglutarate <=> (R)-2-Hydroxybutane-1,2,4-tricarboxylate + CoA (R00271, EC 2.3.3.14). Catalysed by homocitrate synthase NifV: nifV (MCA0254).
- 2-Oxoglutarate <=> L-Glutamate. L-Glutamate + NADP+ + H2O <=> 2-Oxoglutarate + Ammonia + NADPH + H+ (R00248, EC 1.4.1.13, 1.4.1.3). Catalysed by glutamate dehydrogenase (NAD(P)+): gluD (MCA1030); glutamate synthase (NADPH) small chain: gltD (MCA2040).
- trans-Anhydromevalonate 5-phosphate <=> Isopentenyl phosphate. trans-Anhydromevalonate 5-phosphate <=> Isopentenyl phosphate + CO2 (R12895, EC 4.1.1.126). Catalysed by flavin prenyltransferase: ubiX.
- Dolichyl phosphate D-mannose + [Protein]-L-serine <=> (Man)1 (Ser/Thr)1. Dolichyl phosphate D-mannose + [Protein]-L-serine <=> Dolichyl phosphate + G13027 (R07620, EC 2.4.1.109). Catalysed by dolichyl-phosphate-mannose-protein mannosyltransferase: MCA2192.
- 5-Oxopentanoate <=> Glutarate. 5-Oxopentanoate + NAD+ + H2O <=> Glutarate + NADH + H+ (R02401, EC 1.2.1.20). Catalysed by succinate-semialdehyde dehydrogenase / glutarate-semialdehyde dehydrogenase: gabD (MCA1756).
- L-2-Aminoadipate <=> 2-Oxoadipate. L-2-Aminoadipate + 2-Oxoglutarate <=> 2-Oxoadipate + L-Glutamate (R01939, EC 2.6.1.39). Catalysed by 2-aminoadipate transaminase: MCA2997.
- Uridine <=> alpha-D-Ribose 1-phosphate. Uridine + Orthophosphate <=> Uracil + alpha-D-Ribose 1-phosphate (R01876, EC 2.4.2.2). Catalysed by purine/pyrimidine-nucleoside phosphorylase: MCA1207.
- Demethylmenaquinol <=> Menaquinol. Demethylmenaquinol + S-Adenosyl-L-methionine <=> Menaquinol + S-Adenosyl-L-homocysteine (R09736, EC 2.1.1.163). Catalysed by demethylmenaquinone methyltransferase / 2-methoxy-6-polyprenyl-1,4-benzoquinol methylase: ubiE.
- trans-Cinnamate <=> cis-3-(3-Carboxyethenyl)-3,5-cyclohexadiene-1,2-diol. trans-Cinnamate + Oxygen + NADH + H+ <=> cis-3-(3-Carboxyethenyl)-3,5-cyclohexadiene-1,2-diol + NAD+ (R06783, EC 1.14.12.19). Catalysed by 3-phenylpropionate/trans-cinnamate dioxygenase ferredoxin reductase component: MCA2776; 3-phenylpropionate/trans-cinnamate dioxygenase ferredoxin component: MCA0987.
- Coproporphyrin III <=> Fe-coproporphyrin III. Fe-coproporphyrin III + 2 H+ <=> Coproporphyrin III + Fe2+ (R11329, EC 4.99.1.9). Catalysed by protoporphyrin/coproporphyrin ferrochelatase: hemH.
- (Z)-But-2-ene-1,2,3-tricarboxylate <=> (2S,3R)-3-Hydroxybutane-1,2,3-tricarboxylate. (2S,3R)-3-Hydroxybutane-1,2,3-tricarboxylate <=> (Z)-But-2-ene-1,2,3-tricarboxylate + H2O (R04425, EC 4.2.1.99). Catalysed by aconitate hydratase 2 / 2-methylisocitrate dehydratase: MCA2485.
- L-Leucine <=> 4-Methyl-2-oxopentanoate. L-Leucine + 2-Oxoglutarate <=> 4-Methyl-2-oxopentanoate + L-Glutamate (R01090, EC 2.6.1.42). Catalysed by branched-chain amino acid aminotransferase: ilvE.
- Oxaloacetate <=> L-Aspartate. L-Aspartate + 2-Oxoglutarate <=> Oxaloacetate + L-Glutamate (R00355, EC 2.6.1.1). Catalysed by aspartate aminotransferase: MCA2202.
- CO2 <=> Formylmethanofuran. Formylmethanofuran + 2 Oxidized ferredoxin + H2O <=> Methanofuran + 2 Reduced ferredoxin + CO2 + 2 H+ (R03015, EC 1.2.7.12). Catalysed by formylmethanofuran dehydrogenase subunit A: MCA2319, MCA2859; formylmethanofuran dehydrogenase subunit B: MCA2860; formylmethanofuran dehydrogenase subunit C: MCA2857.
- Formylmethanofuran <=> 5-Formyl-5,6,7,8-tetrahydromethanopterin. Formylmethanofuran + 5,6,7,8-Tetrahydromethanopterin <=> Methanofuran + 5-Formyl-5,6,7,8-tetrahydromethanopterin (R03390, EC 2.3.1.101). Catalysed by formylmethanofuran--tetrahydromethanopterin N-formyltransferase: MCA2858.
- 5-Formyl-5,6,7,8-tetrahydromethanopterin <=> 5,10-Methenyltetrahydromethanopterin. 5,10-Methenyltetrahydromethanopterin + H2O <=> 5-Formyl-5,6,7,8-tetrahydromethanopterin + H+ (R03464, EC 3.5.4.27). Catalysed by methenyltetrahydromethanopterin cyclohydrolase: MCA2863.
- N-Acetyl-L-citrulline <=> L-Citrulline. N-Acetyl-L-citrulline + H2O <=> Acetate + L-Citrulline (R09107, EC 3.5.1.16). Catalysed by acetylornithine deacetylase: argE.
- Anthraniloyl-CoA <=> 2-Methylquinolin-4-ol. Anthraniloyl-CoA + 2 Malonyl-CoA <=> 2-Methylquinolin-4-ol + 3 CO2 + 3 CoA (R12049, EC 2.3.1.-). Catalysed by acyl carrier protein: MCA0914, acpP (MCA2000).
- Indoleglycerol phosphate <=> Indole. Indoleglycerol phosphate <=> Indole + D-Glyceraldehyde 3-phosphate (R02340, EC 4.2.1.20). Catalysed by tryptophan synthase alpha chain: trpA; tryptophan synthase beta chain: trpB.
- Nitrogen <=> Ammonia. 16 ATP + Nitrogen + 8 Reduced ferredoxin + 8 H+ + 16 H2O <=> 16 Orthophosphate + 16 ADP + 8 Oxidized ferredoxin + 2 Ammonia + Hydrogen (R05185, EC 1.18.6.1). Catalysed by nitrogenase molybdenum-iron protein alpha chain: nifD (MCA0230); nitrogenase iron protein NifH: nifH (MCA0229); nitrogenase molybdenum-iron protein beta chain: nifK (MCA0231).
- Nitric oxide <=> Nitrous oxide. 2 Nitric oxide + 2 Ferrocytochrome c + 2 H+ <=> Nitrous oxide + 2 Ferricytochrome c + H2O (R00294, EC 1.7.2.5). Catalysed by nitric oxide reductase subunit C: MCA2401; nitric oxide reductase subunit B: MCA2400.
- Acetate <=> Acetyl phosphate. ATP + Acetate <=> ADP + Acetyl phosphate (R00315, EC 2.7.2.1). Catalysed by acetate kinase: ackA (MCA1589).
- Acetate <=> Acetyl-CoA. ATP + Acetate + CoA <=> AMP + Diphosphate + Acetyl-CoA (R00235, EC 6.2.1.1). Catalysed by acetyl-CoA synthetase: acs (MCA2043).
- 5,10-Methylenetetrahydrofolate <=> 5-Methyltetrahydrofolate. 5-Methyltetrahydrofolate + NAD+ <=> 5,10-Methylenetetrahydrofolate + NADH + H+ (R07168, EC 1.5.1.54). Catalysed by methylenetetrahydrofolate reductase (NADH): metF (MCA0137).
- Thiamin monophosphate <=> Thiamine. Thiamin monophosphate + H2O <=> Thiamine + Orthophosphate (R02135, EC 3.1.3.1, 3.1.3.100). Catalysed by alkaline phosphatase: MCA2187; ribosome biogenesis GTPase / thiamine phosphate phosphatase: MCA0537.
- Starch <=> Maltodextrin. Starch + n H2O <=> (n+1) Maltodextrin (R11261, EC 3.2.1.68). Catalysed by isoamylase: glgX (MCA0296).
- L-Threonine <=> 2-Oxobutanoate. L-Threonine <=> 2-Oxobutanoate + Ammonia (R00996, EC 4.3.1.19). Catalysed by threonine dehydratase: ilvA (MCA0354).
- S-Adenosyl-L-homocysteine <=> S-Ribosyl-L-homocysteine. S-Adenosyl-L-homocysteine + H2O <=> S-Ribosyl-L-homocysteine + Adenine (R00194, EC 3.2.2.9). Catalysed by adenosylhomocysteine nucleosidase: MCA0811.
- 7,8-Dihydroneopterin 3'-triphosphate <=> 6-Pyruvoyltetrahydropterin. 7,8-Dihydroneopterin 3'-triphosphate <=> 6-Pyruvoyltetrahydropterin + Triphosphate (R04286, EC 4.2.3.12). Catalysed by 6-pyruvoyltetrahydropterin/6-carboxytetrahydropterin synthase: MCA2527.
- Ammonia <=> L-Glutamine. ATP + L-Glutamate + Ammonia <=> ADP + Orthophosphate + L-Glutamine (R00253, EC 6.3.1.2). Catalysed by glutamine synthetase: glnA (MCA1677).
- (2R)-3-Sulfolactate <=> 3-Sulfopyruvate. (2R)-3-Sulfolactate + NAD+ <=> 3-Sulfopyruvate + NADH + H+ (R07136, EC 1.1.1.37). Catalysed by malate dehydrogenase: mdh.
- O-Phospho-L-homoserine <=> L-Threonine. O-Phospho-L-homoserine + H2O <=> L-Threonine + Orthophosphate (R01466, EC 4.2.3.1). Catalysed by threonine synthase: thrC (MCA0596).
- L-Serine <=> Pyruvate. L-Serine <=> Pyruvate + Ammonia (R00220, EC 4.3.1.19). Catalysed by threonine dehydratase: ilvA.
- 8-Amino-7-(carboxyamino)nonanoate <=> Dethiobiotin. 8-Amino-7-(carboxyamino)nonanoate + ATP <=> Dethiobiotin + ADP + Orthophosphate (R12934, EC 6.3.3.3). Catalysed by dethiobiotin synthetase: bioD.
- Decaprenol phosphate + UDP-N-acetyl-D-glucosamine <=> GlcNAc-pyrophosphoryldecaprenol. UDP-N-acetyl-D-glucosamine + Decaprenol phosphate <=> UMP + GlcNAc-pyrophosphoryldecaprenol (R12075, EC 2.7.8.35). Catalysed by UDP-GlcNAc:undecaprenyl-phosphate/decaprenyl-phosphate GlcNAc-1-phosphate transferase: MCA1133.
- 1D-myo-Inositol 3-phosphate <=> myo-Inositol. 1D-myo-Inositol 3-phosphate + H2O <=> myo-Inositol + Orthophosphate (R01187, EC 3.1.3.25). Catalysed by myo-inositol-1(or 4)-monophosphatase: MCA2471, MCA2609.
- L-Arginine <=> Agmatine. L-Arginine <=> Agmatine + CO2 (R00566, EC 4.1.1.19). Catalysed by arginine decarboxylase: speA (MCA2047).
- UDP-alpha-D-galactose <=> UDP-glucose. UDP-glucose <=> UDP-alpha-D-galactose (R00291, EC 5.1.3.2). Catalysed by UDP-glucose 4-epimerase: galE-2 (MCA2451).
- 1-Acyl-sn-glycerol 3-phosphate <=> Phosphatidate. Phosphatidate + CoA <=> 1-Acyl-sn-glycerol 3-phosphate + Acyl-CoA (R02241, EC 2.3.1.51). Catalysed by 1-acyl-sn-glycerol-3-phosphate acyltransferase: MCA2052.
- Prephenate <=> Phenylpyruvate. Prephenate <=> Phenylpyruvate + H2O + CO2 (R01373, EC 4.2.1.51). Catalysed by chorismate mutase / prephenate dehydratase: pheA.
- Phenylpyruvate <=> L-Phenylalanine. L-Phenylalanine + 2-Oxoglutarate <=> Phenylpyruvate + L-Glutamate (R00694, EC 2.6.1.1, 2.6.1.9). Catalysed by aspartate aminotransferase: MCA2202; histidinol-phosphate aminotransferase: hisC-1, hisC-2.
- Succinate semialdehyde <=> Succinate. Succinate semialdehyde + NAD+ + H2O <=> Succinate + NADH + H+ (R00713, EC 1.2.1.16). Catalysed by succinate-semialdehyde dehydrogenase / glutarate-semialdehyde dehydrogenase: gabD.
- Succinate semialdehyde <=> Succinate. Succinate semialdehyde + NADP+ + H2O <=> Succinate + NADPH + H+ (R00714, EC 1.2.1.16, 1.2.1.79). Catalysed by succinate-semialdehyde dehydrogenase / glutarate-semialdehyde dehydrogenase: gabD.
- alpha-D-Glucose 6-phosphate <=> D-Glucose 1-phosphate. D-Glucose 1-phosphate <=> alpha-D-Glucose 6-phosphate (R00959, EC 5.4.2.2). Catalysed by phosphoglucomutase: pgm; phosphomannomutase / phosphoglucomutase: MCA2782.
- Toluene <=> Benzyl alcohol. Benzyl alcohol + 2 Oxidized ferredoxin + H2O <=> Toluene + Oxygen + 2 Reduced ferredoxin + 2 H+ (R02550, EC 1.14.15.26, 1.14.13.-). Catalysed by toluene monooxygenase system ferredoxin subunit: MCA0225, MCA0586.
- L-Arogenate <=> L-Phenylalanine. L-Arogenate <=> L-Phenylalanine + H2O + CO2 (R00691, EC 4.2.1.51). Catalysed by chorismate mutase / prephenate dehydratase: pheA.
- UDP-glucuronate <=> UDP-D-xylose. UDP-glucuronate <=> UDP-D-xylose + CO2 (R01384, EC 4.1.1.35). Catalysed by UDP-glucuronate decarboxylase: MCA1165.
- GDP-4-dehydro-6-deoxy-D-mannose <=> GDP-L-fucose. GDP-L-fucose + NADP+ <=> GDP-4-dehydro-6-deoxy-D-mannose + NADPH + H+ (R05692, EC 1.1.1.271). Catalysed by GDP-L-fucose synthase: fcl (MCA1147).
- Hexadecanoic acid <=> Palmitoyl-CoA. ATP + Hexadecanoic acid + CoA <=> AMP + Palmitoyl-CoA + Diphosphate (R01280, EC 6.2.1.3). Catalysed by long-chain-fatty-acid---CoA ligase: MCA1006, MCA1569.
- Ubiquinone + NADH + H+ => Ubiquinol + NAD+. Ubiquinone + NADH + H+ + 4 H+ <=> Ubiquinol + NAD+ + 4 H+ (R11945, EC 7.1.1.2). Catalysed by NADH-quinone oxidoreductase subunit A: nuoA (MCA1359); NADH-quinone oxidoreductase subunit B: nuoB (MCA1358); NADH-quinone oxidoreductase subunit E: nuoE (MCA1356); NADH-quinone oxidoreductase subunit F: nuoF (MCA1355); NADH-quinone oxidoreductase subunit G: nuoG (MCA1354); NADH-quinone oxidoreductase subunit H: nuoH (MCA1353); NADH-quinone oxidoreductase subunit I: nuoI (MCA1352); NADH-quinone oxidoreductase subunit J: nuoJ (MCA1351); NADH-quinone oxidoreductase subunit K: nuoK (MCA1350); NADH-quinone oxidoreductase subunit L: nuoL (MCA1349); NADH-quinone oxidoreductase subunit M: MCA0511, MCA0514, MCA0515, nuoM (MCA1348); NADH-quinone oxidoreductase subunit N: nuoN (MCA1347); NADH-quinone oxidoreductase subunit C/D: nuoCD (MCA1357).
- D-Ribose 5-phosphate <=> 5-Phospho-alpha-D-ribose 1-diphosphate. ATP + D-Ribose 5-phosphate <=> AMP + 5-Phospho-alpha-D-ribose 1-diphosphate (R01049, EC 2.7.6.1). Catalysed by ribose-phosphate pyrophosphokinase: prsA (MCA1056), MCA1716.
- Thiosulfate <=> Sulfate. Thiosulfate + 5 H2O + 8 Ferricytochrome c <=> 2 Sulfate + 8 Ferrocytochrome c + 10 H+ (R10151). Catalysed by sulfane dehydrogenase subunit SoxC: MCA1504; sulfur-oxidizing protein SoxY: MCA0297, soxY (MCA1987); sulfur-oxidizing protein SoxZ: soxZ (MCA1989).
- Hydrogen sulfide <=> Sulfur. Hydrogen sulfide + 2 Ferricytochrome c <=> Sulfur + 2 Ferrocytochrome c + 2 H+ (R09499, EC 1.8.2.3). Catalysed by sulfide dehydrogenase [flavocytochrome c] flavoprotein chain: MCA1800; cytochrome subunit of sulfide dehydrogenase: MCA1799.
- 2-Oxoadipate <=> Glutaryl-CoA. 2-Oxoadipate + CoA + NAD+ <=> Glutaryl-CoA + CO2 + NADH + H+ (R01933, EC 1.2.1.-). Catalysed by dihydrolipoyl dehydrogenase: lpdA; 2-oxoglutarate dehydrogenase E2 component (dihydrolipoamide succinyltransferase): sucB.
- Presqualene diphosphate <=> 4,4'-Diapophytoene. Presqualene diphosphate <=> 4,4'-Diapophytoene + Diphosphate (R09793, EC 2.5.1.96). Catalysed by 4,4'-diapophytoene synthase: sqs.
- 6-Deoxy-6-sulfo-D-fructose <=> 6-Deoxy-6-sulfo-D-fructose 1-phosphate. ATP + 6-Deoxy-6-sulfo-D-fructose <=> ADP + 6-Deoxy-6-sulfo-D-fructose 1-phosphate (R10970, EC 2.7.1.184). Catalysed by sulfofructose kinase: MCA0970.
- Malonyl-[acyl-carrier protein] + Hexadecanoyl-[acp] <=> 3-Oxostearoyl-[acp]. Hexadecanoyl-[acp] + Malonyl-[acyl-carrier protein] <=> 3-Oxostearoyl-[acp] + Acyl-carrier protein + CO2 (R07762, EC 2.3.1.179, 2.3.1.41). Catalysed by 3-oxoacyl-[acyl-carrier-protein] synthase I: MCA0924, fabB; 3-oxoacyl-[acyl-carrier-protein] synthase II: fabF.
- 3-Oxostearoyl-[acp] <=> (3R)-3-Hydroxyoctadecanoyl-[acyl-carrier protein]. 3-Oxostearoyl-[acp] + NADPH + H+ <=> (3R)-3-Hydroxyoctadecanoyl-[acyl-carrier protein] + NADP+ (R07763, EC 1.1.1.100). Catalysed by 3-oxoacyl-[acyl-carrier protein] reductase: MCA0927, fabG.
- (3R)-3-Hydroxyoctadecanoyl-[acyl-carrier protein] <=> (2E)-Octadecenoyl-[acp]. (3R)-3-Hydroxyoctadecanoyl-[acyl-carrier protein] <=> (2E)-Octadecenoyl-[acp] + H2O (R07764, EC 2.3.1.-, 4.2.1.-). Catalysed by 3-hydroxyacyl-[acyl-carrier-protein] dehydratase: fabZ.
- (2E)-Octadecenoyl-[acp] <=> Octadecanoyl-[acyl-carrier protein]. (2E)-Octadecenoyl-[acp] + NADH + H+ <=> Octadecanoyl-[acyl-carrier protein] + NAD+ (R07765, EC 1.3.1.9). Catalysed by enoyl-[acyl-carrier protein] reductase I: fabI.
- Retinol <=> Retinal. Retinol + NAD+ <=> Retinal + NADH + H+ (R02124, EC 1.1.1.1). Catalysed by alcohol dehydrogenase, propanol-preferring: MCA0775.
- CoA <=> Acyl-carrier protein. CoA + Apo-[acyl-carrier protein] <=> Adenosine 3',5'-bisphosphate + Acyl-carrier protein (R01625, EC 2.7.8.-). Catalysed by 4'-phosphopantetheinyl transferase: MCA1522.
- Pantetheine 4'-phosphate <=> Dephospho-CoA. Dephospho-CoA + H2O <=> Pantetheine 4'-phosphate + AMP (R03036, EC 3.6.1.9). Catalysed by nucleoside triphosphate diphosphatase: MCA0046.
- Malonyl-CoA <=> 3-Hydroxyhexadeca-4,6,8,10,12,14-hexaenoyl-[acp]. 8 Malonyl-CoA + 7 NADPH + 7 H+ + Acyl-carrier protein <=> 3-Hydroxyhexadeca-4,6,8,10,12,14-hexaenoyl-[acp] + 8 CoA + 8 CO2 + 6 H2O + 7 NADP+ (R11435). Catalysed by enediyne polyketide synthase: MCA1238.
- 24-Methylenecholesterol <=> 24-epi-Campesterol. 24-Methylenecholesterol + NADPH + H+ <=> 24-epi-Campesterol + NADP+ (R11096, EC 1.3.1.-). Catalysed by Delta24-sterol reductase: MCA1404.
- L-Glutamate <=> L-Glutamine. L-Glutamine + H2O <=> L-Glutamate + Ammonia (R00256, EC 6.3.5.5). Catalysed by carbamoyl-phosphate synthase large subunit: carB; carbamoyl-phosphate synthase small subunit: carA.
- L-Glutamate <=> D-Glutamate (R00260, EC 5.1.1.3). Catalysed by glutamate racemase: murI (MCA1276).
- 2-Oxoglutarate <=> L-Glutamate. 2 L-Glutamate + NADP+ <=> L-Glutamine + 2-Oxoglutarate + NADPH + H+ (R00114, EC 1.4.1.13). Catalysed by glutamate synthase (NADPH) small chain: gltD.
- 2-Oxoglutarate <=> L-Glutamate. L-Glutamate + NAD+ + H2O <=> 2-Oxoglutarate + Ammonia + NADH + H+ (R00243, EC 1.4.1.2, 1.4.1.3). Catalysed by glutamate dehydrogenase (NAD(P)+): gluD; glutamate dehydrogenase: MCA1684.
- (4R)-4-Hydroxy-2-oxoglutarate <=> L-erythro-4-Hydroxyglutamate. L-erythro-4-Hydroxyglutamate + 2-Oxoglutarate <=> (4R)-4-Hydroxy-2-oxoglutarate + L-Glutamate (R05052, EC 2.6.1.1). Catalysed by aspartate aminotransferase: MCA2202.
- (4R)-4-Hydroxy-2-oxoglutarate <=> L-erythro-4-Hydroxyglutamate. D-Aspartate + (4R)-4-Hydroxy-2-oxoglutarate <=> Oxaloacetate + L-erythro-4-Hydroxyglutamate (R05053, EC 2.6.1.21). Catalysed by D-alanine transaminase: MCA0106.
- Glyoxylate <=> Glycolate. Glycolate + Acceptor <=> Glyoxylate + Reduced acceptor (R00476, EC 1.1.99.14). Catalysed by glycolate dehydrogenase FAD-linked subunit: glcD; glycolate dehydrogenase FAD-binding subunit: glcE; glycolate dehydrogenase iron-sulfur subunit: MCA1499, MCA1748.
- L-Serine + Glyoxylate <=> Glycine + Hydroxypyruvate. L-Serine + Pyruvate <=> Hydroxypyruvate + L-Alanine (R00585, EC 2.6.1.51). Catalysed by alanine-glyoxylate transaminase / serine-glyoxylate transaminase / serine-pyruvate transaminase: sgaA.
- Acetate <=> Acetyl adenylate. ATP + Acetate <=> Diphosphate + Acetyl adenylate (R00316, EC 6.2.1.1). Catalysed by acetyl-CoA synthetase: acs.
- Acetyl adenylate <=> Acetyl-CoA. Acetyl adenylate + CoA <=> AMP + Acetyl-CoA (R00236, EC 6.2.1.1). Catalysed by acetyl-CoA synthetase: acs.
- Acetyl phosphate <=> Acetate. Acetyl phosphate + H2O <=> Acetate + Orthophosphate (R00317, EC 3.6.1.7). Catalysed by acylphosphatase: MCA0713.
- Pyruvate <=> L-Cysteine. L-Cysteine + H2O <=> Hydrogen sulfide + Pyruvate + Ammonia (R00782, EC 4.4.1.13). Catalysed by cysteine-S-conjugate beta-lyase: MCA1021.
- L-Cystine <=> Thiocysteine. L-Cystine + H2O <=> Pyruvate + Ammonia + Thiocysteine (R02408, EC 4.4.1.13). Catalysed by cysteine-S-conjugate beta-lyase: MCA1021.
- L-Cysteate <=> 3-Sulfopyruvate. L-Cysteate + 2-Oxoglutarate <=> 3-Sulfopyruvate + L-Glutamate (R02433, EC 2.6.1.1). Catalysed by aspartate aminotransferase: MCA2202.
- Pyruvate <=> D-Alanine. D-Alanine + 2-Oxoglutarate <=> Pyruvate + D-Glutamate (R01148, EC 2.6.1.21). Catalysed by D-alanine transaminase: MCA0106.
